One subsystem of iCN718 strain model 470.2908, a genome-scale metabolic model of Acinetobacter baumannii strain 470.2908: 9 reactions and 7 genes.

1. Glutamine-fructose-6-phosphate transaminase, EC 2.6.1.16
   D-Fructose 6-phosphate + L-Glutamine → D-Glucosamine 6-phosphate + L-Glutamate  (cytosol)
   Genes: ABAYE0089

2. Phosphoglucosamine mutase, EC 5.4.2.10
   D-Glucosamine 1-phosphate ⇌ D-Glucosamine 6-phosphate  (cytosol)
   Genes: ABAYE0167

3. Glucosamine-1-phosphate N-acetyltransferase, EC 2.3.1.157, 2.3.1.4
   Acetyl-CoA + D-Glucosamine 1-phosphate → N-Acetyl-D-glucosamine 1-phosphate + CoA + H+  (cytosol)
   Genes: ABAYE0090

4. UDP-N-acetylglucosamine diphosphorylase, EC 2.7.7.23
   N-Acetyl-D-glucosamine 1-phosphate + H+ + UTP C9H11N2O15P3 ⇌ Diphosphate + UDP-N-acetyl-D-glucosamine  (cytosol)
   Genes: ABAYE0090

5. UDP-N-acetyl-D-glucosamine 2-epimerase (Hydrolysis), EC 3.2.1.183, 5.1.3.14, 5.1.3.7
   H2O + UDP-N-acetyl-D-glucosamine ⇌ N-Acetyl-D-mannosamine + H+ + UDP C9H11N2O12P2  (cytosol)
   Genes: ABAYE0969

6. UDP-N-acetylglucosamine 2-epimerase, EC 5.1.3.14
   UDP-N-acetyl-D-glucosamine ⇌ UDP-N-acetyl-D-mannosamine  (cytosol)
   Genes: ABAYE0969

7. UDP-N-acetylglucosamine 1-carboxyvinyltransferase, EC 2.5.1.7
   Phosphoenolpyruvate + UDP-N-acetyl-D-glucosamine → Phosphate + UDP-N-acetyl-3-O-(1-carboxyvinyl)-D-glucosamine  (cytosol)
   Genes: ABAYE3133

8. UDP-N-acetylenolpyruvoylglucosamine reductase, EC 1.3.1.98
   H+ + NADPH + UDP-N-acetyl-3-O-(1-carboxyvinyl)-D-glucosamine → NADP+ + UDP-N-acetylmuramate  (cytosol)
   Genes: ABAYE1526

9. Beta-N-acetylhexosaminidase, cytosol, EC 3.2.1.52
   N,N'-diacetylchitobiose + H2O → 2 N-Acetyl-D-glucosamine  (cytosol)
   Genes: ABAYE3272

Subsystem: Aminosugars metabolism